Valine, leucine and isoleucine degradation in Lacticaseibacillus rhamnosus
Subsystem of Lactobacillus_rhamnosus (ChildrenGutMicrobialGEMs), a genome-scale metabolic model of Lacticaseibacillus rhamnosus. It holds 4 reactions.

1. L-Leucine:2-oxoglutarate aminotransferase, EC 2.6.1.42
   2-Oxoglutarate + L-Leucine <-> L-Glutamate + 4MOP  (cyrosol)

2. L-Isoleucine:2-oxoglutarate aminotransferase, EC 2.6.1.42
   2-Oxoglutarate + L-Isoleucine <-> L-Glutamate + 3MOP  (cyrosol)

3. L-Valine:2-oxoglutarate aminotransferase, EC 2.6.1.42
   L-Valine + 2-Oxoglutarate <-> L-Glutamate + 3-Methyl-2-oxobutanoate  (cyrosol)

4. Propanoyl-CoA:acetyl-CoA C-acyltransferase, EC 2.3.1.16
   Acetyl-CoA + Propionyl-CoA <-> CoA + 2-Methylacetoacetyl-CoA  (cyrosol)